Organism: Homo sapiens
Category: Metabolic

Reactions:
1. NADH + Dihydroxyacetone phosphate + Hydrogen Ion => NAD + Glycerol 3-phosphate; catalysed by Glycerol-3-phosphate dehydrogenase [NAD(+)], cytoplasmic (GPD1)
2. Meadoyl-CoA + Glycerol 3-phosphate => Coenzyme A + LPA(20:3(5Z,8Z,11Z)/0:0); catalysed by Glycerol-3-phosphate acyltransferase 1, mitochondrial (GPAM)
3. Eicosapentaenoyl-CoA + LPA(20:3(5Z,8Z,11Z)/0:0) => Coenzyme A + PA(20:3(5Z,8Z,11Z)/20:5(5Z,8Z,11Z,14Z,17Z)); catalysed by 1-acyl-sn-glycerol-3-phosphate acyltransferase alpha (AGPAT1)
4. Water + PA(20:3(5Z,8Z,11Z)/20:5(5Z,8Z,11Z,14Z,17Z)) => DG(20:3(5Z,8Z,11Z)/20:5(5Z,8Z,11Z,14Z,17Z)/0:0) + Phosphate; catalysed by Phosphatidate phosphatase LPIN1 (LPIN1)
5. Osbondoyl-CoA + DG(20:3(5Z,8Z,11Z)/20:5(5Z,8Z,11Z,14Z,17Z)/0:0) => Coenzyme A + TG(20:3(5Z,8Z,11Z)/20:5(5Z,8Z,11Z,14Z,17Z)/22:5(4Z,7Z,10Z,13Z,16Z)); catalysed by Diacylglycerol O-acyltransferase 1 (DGAT1)

Linked pathways:
Glycolysis via Dihydroxyacetone phosphate

Proteins:
Glycerol-3-phosphate acyltransferase 1, mitochondrial (GPAM, Q9HCL2); Glycerol-3-phosphate dehydrogenase [NAD(+)], cytoplasmic (GPD1, P21695); 1-acyl-sn-glycerol-3-phosphate acyltransferase alpha (AGPAT1, Q99943); Diacylglycerol O-acyltransferase 1 (DGAT1, O75907); Phosphatidate phosphatase LPIN1 (LPIN1, Q14693)

Metabolites:
Coenzyme A; DG(20:3(5Z,8Z,11Z)/20:5(5Z,8Z,11Z,14Z,17Z)/0:0); Dihydroxyacetone phosphate; Eicosapentaenoyl-CoA; Glycerol 3-phosphate; Hydrogen Ion; LPA(20:3(5Z,8Z,11Z)/0:0); Meadoyl-CoA; NAD; NADH; Osbondoyl-CoA; PA(20:3(5Z,8Z,11Z)/20:5(5Z,8Z,11Z,14Z,17Z)); Phosphate; TG(20:3(5Z,8Z,11Z)/20:5(5Z,8Z,11Z,14Z,17Z)/22:5(4Z,7Z,10Z,13Z,16Z)); Water

Description:
A triglyceride (TG, triacylglycerol, TAG, or triacylglyceride) is an ester derived from glycerol and three fatty acids. Triglycerides are the main constituents of body fat in humans and other animals, as well as vegetable fat. They are also present in the blood to enable the bidirectional transference of adipose fat and blood glucose from the liver, and are a major component of human skin oils. (Wikipedia) De novo biosynthesis of triglycerides is also known as the phosphatidic acid pathway, and it is mainly associated with the liver and adipose tissue. All membrane-localized enzymes are coloured dark green in the image. First, dihydroxyacetone phosphate (or glycerone phosphate) from glycolysis is used by the cytosolic enzyme glycerol-3-phosphate dehydrogenase [NAD(+)] to synthesize sn-glycerol 3-phosphate. Second, the mitochondrial outer membrane enzyme glycerol-3-phosphate acyltransferase esterifies an acyl-group to the sn-1 position of sn-glycerol 3-phosphate to form 1-acyl-sn-glycerol 3-phosphate (lysophosphatidic acid or LPA). The next three steps are localized to the endoplasmic reticulum membrane. The enzyme 1-acyl-sn-glycerol-3-phosphate acyltransferase converts LPA into phosphatidic acid (1,2-diacyl-sn-glycerol 3-phosphate) by esterifying an acyl-group to the sn-2 position of the glycerol backbone. Next, magnesium-dependent phosphatidate phosphatase catalyzes the conversion of phosphatidic acid into diacylglycerol. Last, the enzyme diacylglycerol O-acyltransferase synthesizes triacylglycerol from diacylglycerol and a fatty acyl-CoA.

References:
PMID 18238778, PMID 21873652, PMID 16214399, PMID 8944226, PMID 24549054, PMID 7772607, PMID 14702039, PMID 17974005

Pathway: De Novo Triacylglycerol Biosynthesis TG(20:3(5Z,8Z,11Z)/20:5(5Z,8Z,11Z,14Z,17Z)/22:5(4Z,7Z,10Z,13Z,16Z)) (SMP0023362, PW024237)